Pathway: Biosynthesis of secondary metabolites - Schlesneria sp. DSM 10557 (part 2 of 2)
KEGG pathway schl01110
Organism: Schlesneria sp. DSM 10557 (Prokaryotes > Bacteria > Planctomycetota > Schlesneria)
Genes are placed on KEGG's reference pathway by orthology. The organism may not use every step.
Only part of this genome's gene assignments is listed here.

[Further reactions]
  O-Phospho-L-homoserine <=> L-Threonine. O-Phospho-L-homoserine + H2O <=> L-Threonine + Orthophosphate (R01466, EC 4.2.3.1). Catalysed by threonine synthase: QJS52_14915.
  Fe-coproporphyrin III <=> Heme. Fe-coproporphyrin III + 2 Hydrogen peroxide <=> Heme + 2 CO2 + 4 H2O (R11522, EC 1.3.98.5). Catalysed by hydrogen peroxide-dependent heme synthase: hemQ (QJS52_13180).
  L-Arogenate <=> L-Phenylalanine. L-Arogenate <=> L-Phenylalanine + H2O + CO2 (R00691, EC 4.2.1.51). Catalysed by chorismate mutase / prephenate dehydratase: pheA.
  O-Acetyl-L-serine + Hydrogen sulfide <=> L-Cysteine. O-Acetyl-L-serine + Hydrogen sulfide <=> L-Cysteine + Acetate (R00897, EC 2.5.1.47). Catalysed by cysteine synthase: cysK (QJS52_05860), cysK (QJS52_16780).
  Acyl-carrier protein + Malonyl-CoA <=> Malonyl-[acyl-carrier protein]. Malonyl-CoA + Acyl-carrier protein <=> CoA + Malonyl-[acyl-carrier protein] (R01626, EC 2.3.1.39). Catalysed by [acyl-carrier-protein] S-malonyltransferase: fabD (QJS52_10410).
  Acetyl-CoA <=> Malonyl-CoA. ATP + Acetyl-CoA + HCO3- <=> ADP + Orthophosphate + Malonyl-CoA (R00742, EC 6.4.1.2). Catalysed by acetyl-CoA carboxylase, biotin carboxylase subunit: accC (QJS52_16535); acetyl-CoA carboxylase carboxyl transferase subunit beta: accD (QJS52_02640); acetyl-CoA carboxylase biotin carboxyl carrier protein: accB (QJS52_16540).
  Acetaldehyde <=> Acetate. Acetaldehyde + NAD+ + H2O <=> Acetate + NADH + H+ (R00710, EC 1.2.1.3). Catalysed by aldehyde dehydrogenase (NAD+): QJS52_08500, QJS52_13080.
  Acetate <=> Acetyl-CoA. ATP + Acetate + CoA <=> AMP + Diphosphate + Acetyl-CoA (R00235, EC 6.2.1.1). Catalysed by acetyl-CoA synthetase: acs (QJS52_06330).
  Malonyl-CoA <=> Dodecanoyl-[acyl-carrier protein]. Malonyl-CoA + Acetyl-CoA <=> Dodecanoyl-[acyl-carrier protein] (R11671). Catalysed by [acyl-carrier-protein] S-malonyltransferase: fabD.
  Octaketide bicyclic intermediate <=> (R)-Chiral alcohol. Octaketide bicyclic intermediate + NADPH + H+ <=> (R)-Chiral alcohol + NADP+ (R09309, EC 1.1.1.-). Catalysed by ketoreductase RED2: QJS52_07870.
  (R)-Chiral alcohol <=> (R)-Hemiketal (R09310). Catalysed by ketoreductase RED2: QJS52_07870.
  Oxaloacetate <=> Phosphoenolpyruvate. ATP + Oxaloacetate <=> ADP + Phosphoenolpyruvate + CO2 (R00341, EC 4.1.1.49). Catalysed by phosphoenolpyruvate carboxykinase (ATP): pckA (QJS52_22430).
  Pyruvate <=> Phosphoenolpyruvate. ATP + Pyruvate <=> ADP + Phosphoenolpyruvate (R00200, EC 2.7.1.40). Catalysed by pyruvate kinase: pyk (QJS52_23720).
  Pyruvate <=> Acetyl-CoA. Pyruvate + CoA + NAD+ <=> Acetyl-CoA + CO2 + NADH + H+ (R00209, EC 1.2.1.104). Catalysed by pyruvate dehydrogenase E1 component: aceE (QJS52_00195); dihydrolipoyl dehydrogenase: lpdA.
  Sinapyl alcohol <=> Syringyl lignin (R03919, EC 1.11.1.21). Catalysed by catalase-peroxidase: katG (QJS52_12435).
  L-Tyrosine <=> 3-(4-Hydroxyphenyl)pyruvate. L-Tyrosine + 2-Oxoglutarate <=> 3-(4-Hydroxyphenyl)pyruvate + L-Glutamate (R00734, EC 2.6.1.9). Catalysed by histidinol-phosphate aminotransferase: hisC.
  Coniferyl alcohol <=> Guaiacyl lignin (R02596, EC 1.11.1.21). Catalysed by catalase-peroxidase: katG.
  4-Coumaryl alcohol <=> p-Hydroxyphenyl lignin (R04007, EC 1.11.1.21). Catalysed by catalase-peroxidase: katG.
  Dimethylallyl diphosphate <=> tRNA containing 6-isopentenyladenosine. Dimethylallyl diphosphate + tRNA adenine <=> Diphosphate + tRNA containing 6-isopentenyladenosine (R01122, EC 2.5.1.75). Catalysed by tRNA dimethylallyltransferase: miaA (QJS52_18620).
  Dimethylallyl diphosphate <=> 1-Hydroxy-2-methyl-2-butenyl 4-diphosphate. Dimethylallyl diphosphate + 2 Oxidized ferredoxin + H2O <=> 1-Hydroxy-2-methyl-2-butenyl 4-diphosphate + 2 Reduced ferredoxin + 2 H+ (R08210, EC 1.17.7.4). Catalysed by 4-hydroxy-3-methylbut-2-en-1-yl diphosphate reductase: ispH.
  Chorismate <=> 3-[(1-Carboxyvinyl)oxy]benzoate. Chorismate <=> 3-[(1-Carboxyvinyl)oxy]benzoate + H2O (R10666, EC 4.2.1.151). Catalysed by chorismate dehydratase: QJS52_04055.
  3-[(1-Carboxyvinyl)oxy]benzoate <=> 6-Amino-6-deoxyfutalosine. S-Adenosyl-L-methionine + 3-[(1-Carboxyvinyl)oxy]benzoate + H2O <=> 6-Amino-6-deoxyfutalosine + L-Methionine + HCO3- (R10667, EC 2.5.1.120). Catalysed by aminodeoxyfutalosine synthase: mqnE (QJS52_18135).
  Dehypoxanthine futalosine <=> Cyclic dehypoxanthine futalosine. Dehypoxanthine futalosine + S-Adenosyl-L-methionine <=> Cyclic dehypoxanthine futalosine + 5'-Deoxyadenosine + L-Methionine (R08588, EC 1.21.98.1). Catalysed by cyclic dehypoxanthinyl futalosine synthase: mqnC (QJS52_04060).
  Cyclic dehypoxanthine futalosine <=> 1,4-Dihydroxy-6-naphthoate. Cyclic dehypoxanthine futalosine <=> 1,4-Dihydroxy-6-naphthoate + Glycerone (R08589, EC 4.1.99.29). Catalysed by 5,8-dihydroxy-2-naphthoate synthase: QJS52_23145.
  Menaquinone <=> Menaquinol. Menaquinone + H+ + NADH <=> Menaquinol + NAD+ (R02964, EC 1.6.5.2). Catalysed by NAD(P)H dehydrogenase (quinone): wrbA (QJS52_02475).
  Phylloquinol <=> Phylloquinone. Phylloquinone + NADH + H+ <=> Phylloquinol + NAD+ (R03816, EC 1.6.5.2). Catalysed by NAD(P)H dehydrogenase (quinone): wrbA.
  (S)-2-Acetolactate <=> (R)-Acetoin. (S)-2-Acetolactate <=> (R)-Acetoin + CO2 (R02948, EC 4.1.1.5). Catalysed by acetolactate decarboxylase: budA (QJS52_04385).
  2-Oxoglutarate <=> Succinyl-CoA. 2-Oxoglutarate + CoA + NAD+ <=> Succinyl-CoA + CO2 + NADH + H+ (R08549, EC 1.2.1.105). Catalysed by dihydrolipoyl dehydrogenase: lpdA; 2-oxoglutarate dehydrogenase E2 component (dihydrolipoamide succinyltransferase): odhB (QJS52_22695).
  L-Glutamate <=> L-Glutamyl 5-phosphate. ATP + L-Glutamate <=> ADP + L-Glutamyl 5-phosphate (R00239, EC 2.7.2.11). Catalysed by glutamate 5-kinase: proB (QJS52_07670).
  N-Acetyl-L-glutamate <=> N-Acetyl-L-glutamate 5-phosphate. ATP + N-Acetyl-L-glutamate <=> ADP + N-Acetyl-L-glutamate 5-phosphate (R02649, EC 2.7.2.8). Catalysed by acetylglutamate kinase: argB (QJS52_17795).
  Uroporphyrinogen I <=> Coproporphyrinogen I. Uroporphyrinogen I <=> Coproporphyrinogen I + 4 CO2 (R04972, EC 4.1.1.37). Catalysed by uroporphyrinogen decarboxylase: hemE.
  Coproporphyrinogen III <=> Coproporphyrin III. Coproporphyrinogen III + 3 Oxygen <=> Coproporphyrin III + 3 Hydrogen peroxide (R04178, EC 1.3.3.15). Catalysed by protoporphyrinogen/coproporphyrinogen III oxidase: hemG.
  Heme <=> Heme O. Heme + H2O + trans,trans-Farnesyl diphosphate <=> Heme O + Diphosphate (R07411, EC 2.5.1.141). Catalysed by heme o synthase: cyoE (QJS52_21705).
  3-Phospho-D-glycerate <=> 3-Phospho-D-glyceroyl phosphate. ATP + 3-Phospho-D-glycerate <=> ADP + 3-Phospho-D-glyceroyl phosphate (R01512, EC 2.7.2.3). Catalysed by phosphoglycerate kinase: pgk (QJS52_19100).
  3-Phospho-D-glycerate <=> 3-Phosphonooxypyruvate. 3-Phospho-D-glycerate + NAD+ <=> 3-Phosphonooxypyruvate + NADH + H+ (R01513, EC 1.1.1.95). Catalysed by D-3-phosphoglycerate dehydrogenase / 2-oxoglutarate reductase: QJS52_08165.
  L-Serine <=> Pyruvate. L-Serine <=> Pyruvate + Ammonia (R00220, EC 4.3.1.19). Catalysed by threonine dehydratase: ilvA (QJS52_04445).
  O-Phospho-L-serine <=> 3-Phosphonooxypyruvate. O-Phospho-L-serine + 2-Oxoglutarate <=> 3-Phosphonooxypyruvate + L-Glutamate (R04173, EC 2.6.1.52). Catalysed by phosphoserine aminotransferase: serC (QJS52_03545).
  L-Homocysteine <=> L-Methionine. 5-Methyltetrahydrofolate + L-Homocysteine <=> Tetrahydrofolate + L-Methionine (R00946, EC 2.1.1.13). Catalysed by 5-methyltetrahydrofolate--homocysteine methyltransferase: metH (QJS52_02300).
  2-(2'-Methylthio)ethylmalic acid <=> 3-(2'-Methylthio)ethylmalic acid (R08620, EC 4.2.1.170). Catalysed by 3-isopropylmalate/(R)-2-methylmalate dehydratase large subunit: leuC.
  L-Homocysteine <=> L-Methionine. 5-Methyltetrahydropteroyltri-L-glutamate + L-Homocysteine <=> Tetrahydropteroyltri-L-glutamate + L-Methionine (R04405, EC 2.1.1.14). Catalysed by 5-methyltetrahydropteroyltriglutamate--homocysteine methyltransferase: metE (QJS52_13380).
  2-Phospho-D-glycerate <=> Phosphoenolpyruvate. 2-Phospho-D-glycerate <=> Phosphoenolpyruvate + H2O (R00658, EC 4.2.1.11). Catalysed by enolase 1/2/3: eno (QJS52_03430).
  2-Phospho-D-glycerate <=> 3-Phospho-D-glycerate (R01518, EC 5.4.2.12). Catalysed by 2,3-bisphosphoglycerate-independent phosphoglycerate mutase: QJS52_24045, QJS52_24570.
  Ammonia <=> L-Glutamine. L-Glutamine + H2O <=> L-Glutamate + Ammonia (R00256, EC 3.5.1.2, 6.3.5.5). Catalysed by carbamoyl-phosphate synthase large subunit: carB; carbamoyl-phosphate synthase small subunit: carA; phosphoribosylformylglycinamidine synthase subunit PurQ / glutaminase: QJS52_08045.
  L-Proline <=> (S)-1-Pyrroline-5-carboxylate. L-Proline + NAD+ <=> (S)-1-Pyrroline-5-carboxylate + NADH + H+ (R01248, EC 1.5.1.2). Catalysed by pyrroline-5-carboxylate reductase: proC (QJS52_20425).
  L-Proline <=> (S)-1-Pyrroline-5-carboxylate. L-Proline + NADP+ <=> (S)-1-Pyrroline-5-carboxylate + NADPH + H+ (R01251, EC 1.5.1.2). Catalysed by pyrroline-5-carboxylate reductase: proC.
  L-Proline <=> (S)-1-Pyrroline-5-carboxylate. L-Proline + Quinone <=> (S)-1-Pyrroline-5-carboxylate + Hydroquinone (R01253, EC 1.5.5.2). Catalysed by RHH-type transcriptional regulator, proline utilization regulon repressor / proline dehydrogenase / delta 1-pyrroline-5-carboxylate dehydrogenase: pruA (QJS52_10680).
  ATP + Glycerol <=> ADP + sn-Glycerol 3-phosphate (R00847, EC 2.7.1.30). Catalysed by glycerol kinase: glpK (QJS52_10535).
  Links D-Glyceraldehyde and D-Glycerate. D-Glyceraldehyde + NAD+ + H2O <=> D-Glycerate + NADH + H+ (R01752, EC 1.2.1.3). Catalysed by aldehyde dehydrogenase (NAD+): QJS52_08500, QJS52_13080.
  ADP <=> ATP. ATP + NDP <=> ADP + Nucleoside triphosphate (R00331, EC 2.7.4.6). Catalysed by nucleoside-diphosphate kinase: ndk (QJS52_22815).
  N-Acetyl-L-glutamate 5-semialdehyde <=> N-Acetyl-L-glutamate 5-phosphate. N-Acetyl-L-glutamate 5-semialdehyde + Orthophosphate + NADP+ <=> N-Acetyl-L-glutamate 5-phosphate + NADPH + H+ (R03443, EC 1.2.1.38). Catalysed by N-acetyl-gamma-glutamyl-phosphate reductase: argC (QJS52_12355).
  sn-Glycerol 3-phosphate <=> Glycerone phosphate. sn-Glycerol 3-phosphate + NAD+ <=> Glycerone phosphate + NADH + H+ (R00842, EC 1.1.1.94). Catalysed by glycerol-3-phosphate dehydrogenase (NAD(P)+): QJS52_07465.
  sn-Glycerol 3-phosphate <=> Glycerone phosphate. sn-Glycerol 3-phosphate + NADP+ <=> Glycerone phosphate + NADPH + H+ (R00844, EC 1.1.1.94). Catalysed by glycerol-3-phosphate dehydrogenase (NAD(P)+): QJS52_07465.
  sn-Glycerol 3-phosphate <=> 1-Acyl-sn-glycerol 3-phosphate. Acyl phosphate + sn-Glycerol 3-phosphate <=> 1-Acyl-sn-glycerol 3-phosphate + Orthophosphate (R12241, EC 2.3.1.275). Catalysed by acyl phosphate:glycerol-3-phosphate acyltransferase: plsY (QJS52_04945).
  D-Ribulose 5-phosphate <=> D-Xylulose 5-phosphate (R01529, EC 5.1.3.1). Catalysed by ribulose-phosphate 3-epimerase: rpe (QJS52_19590).
  2-Polyprenyl-6-methoxy-1,4-benzoquinone <=> 2-Polyprenyl-3-methyl-6-methoxy-1,4-benzoquinone. 2-Polyprenyl-6-methoxy-1,4-benzoquinone + S-Adenosyl-L-methionine <=> 2-Polyprenyl-3-methyl-6-methoxy-1,4-benzoquinone + S-Adenosyl-L-homocysteine (R08774). Catalysed by demethylmenaquinone methyltransferase / 2-methoxy-6-polyprenyl-1,4-benzoquinol methylase: ubiE.
  D-Fructose 6-phosphate <=> D-Fructose 1,6-bisphosphate. ATP + D-Fructose 6-phosphate <=> ADP + D-Fructose 1,6-bisphosphate (R00756, EC 2.7.1.11). Catalysed by ATP-dependent phosphofructokinase / diphosphate-dependent phosphofructokinase: QJS52_16530.
  D-Fructose 1,6-bisphosphate <=> Glycerone phosphate + D-Glyceraldehyde 3-phosphate (R01068, EC 4.1.2.13). Catalysed by fructose-bisphosphate aldolase, class II: fba (QJS52_09270).
  D-Glyceraldehyde 3-phosphate <=> Glycerone phosphate (R01015, EC 5.3.1.1). Catalysed by triosephosphate isomerase (TIM): tpiA (QJS52_17285).
  D-Glyceraldehyde 3-phosphate <=> 3-Phospho-D-glyceroyl phosphate. D-Glyceraldehyde 3-phosphate + Orthophosphate + NAD+ <=> 3-Phospho-D-glyceroyl phosphate + NADH + H+ (R01061, EC 1.2.1.12). Catalysed by glyceraldehyde 3-phosphate dehydrogenase (phosphorylating): gap (QJS52_00565).
  D-Glyceraldehyde 3-phosphate + D-Fructose 6-phosphate <=> D-Erythrose 4-phosphate + D-Xylulose 5-phosphate. D-Fructose 6-phosphate + D-Glyceraldehyde 3-phosphate <=> D-Erythrose 4-phosphate + D-Xylulose 5-phosphate (R01067, EC 2.2.1.1). Catalysed by transketolase: QJS52_01875, QJS52_04785, tkt (QJS52_20515).
  D-Glyceraldehyde 3-phosphate + Sedoheptulose 7-phosphate <=> D-Xylulose 5-phosphate + D-Ribose 5-phosphate. Sedoheptulose 7-phosphate + D-Glyceraldehyde 3-phosphate <=> D-Ribose 5-phosphate + D-Xylulose 5-phosphate (R01641, EC 2.2.1.1). Catalysed by transketolase: QJS52_01875, QJS52_04785, tkt.
  D-Ribose 5-phosphate <=> D-Ribulose 5-phosphate (R01056, EC 5.3.1.6). Catalysed by ribose 5-phosphate isomerase B: rpiB (QJS52_03585), rpiB (QJS52_12035), rpiB (QJS52_18200).
  D-Glyceraldehyde 3-phosphate + Sedoheptulose 7-phosphate <=> D-Erythrose 4-phosphate + D-Fructose 6-phosphate. Sedoheptulose 7-phosphate + D-Glyceraldehyde 3-phosphate <=> D-Erythrose 4-phosphate + D-Fructose 6-phosphate (R08575, EC 2.2.1.2). Catalysed by transaldolase: tal (QJS52_21420).
  D-Fructose 6-phosphate <=> D-Fructose 1,6-bisphosphate. Diphosphate + D-Fructose 6-phosphate <=> Orthophosphate + D-Fructose 1,6-bisphosphate (R00764, EC 2.7.1.90). Catalysed by ATP-dependent phosphofructokinase / diphosphate-dependent phosphofructokinase: QJS52_16530.
  2-Oxoadipate <=> Glutaryl-CoA. 2-Oxoadipate + CoA + NAD+ <=> Glutaryl-CoA + CO2 + NADH + H+ (R01933, EC 1.2.1.-). Catalysed by dihydrolipoyl dehydrogenase: lpdA; 2-oxoglutarate dehydrogenase E2 component (dihydrolipoamide succinyltransferase): odhB.
  Indole <=> L-Tryptophan. L-Serine + Indole <=> L-Tryptophan + H2O (R00674, EC 4.2.1.20). Catalysed by tryptophan synthase alpha chain: trpA.
  S-Adenosyl-L-methionine <=> S-Adenosylmethioninamine. S-Adenosyl-L-methionine + H+ <=> S-Adenosylmethioninamine + CO2 (R00178, EC 4.1.1.50). Catalysed by S-adenosylmethionine decarboxylase: speD (QJS52_17705).
  L-Arginine <=> Agmatine. L-Arginine <=> Agmatine + CO2 (R00566, EC 4.1.1.19). Catalysed by arginine decarboxylase: speA (QJS52_11770).
  beta-D-Glucose 6-phosphate <=> D-Glucono-1,5-lactone 6-phosphate. beta-D-Glucose 6-phosphate + NADP+ <=> D-Glucono-1,5-lactone 6-phosphate + NADPH + H+ (R02736, EC 1.1.1.363, 1.1.1.49). Catalysed by glucose-6-phosphate 1-dehydrogenase: zwf (QJS52_24390).
  D-Glucono-1,5-lactone 6-phosphate <=> 6-Phospho-D-gluconate. D-Glucono-1,5-lactone 6-phosphate + H2O <=> 6-Phospho-D-gluconate (R02035, EC 3.1.1.31). Catalysed by 6-phosphogluconolactonase: pgl (QJS52_21565); 6-phosphogluconolactonase: QJS52_16170.
  6-Phospho-D-gluconate <=> D-Ribulose 5-phosphate. 6-Phospho-D-gluconate + NADP+ <=> D-Ribulose 5-phosphate + CO2 + NADPH + H+ (R01528, EC 1.1.1.44). Catalysed by 6-phosphogluconate dehydrogenase: gnd (QJS52_11090).
  6-Phospho-D-gluconate <=> D-Ribulose 5-phosphate. 6-Phospho-D-gluconate + NAD+ <=> D-Ribulose 5-phosphate + CO2 + NADH + H+ (R10221, EC 1.1.1.343). Catalysed by 6-phosphogluconate dehydrogenase: gnd.
  beta-D-Glucose 6-phosphate <=> D-Glucono-1,5-lactone 6-phosphate. beta-D-Glucose 6-phosphate + NAD+ <=> D-Glucono-1,5-lactone 6-phosphate + NADH + H+ (R10907, EC 1.1.1.363). Catalysed by glucose-6-phosphate 1-dehydrogenase: zwf.
  D-Glucose 6-phosphate <=> D-Glucose. ATP + D-Glucose <=> ADP + D-Glucose 6-phosphate (R00299, EC 2.7.1.2). Catalysed by glucokinase: QJS52_02825, QJS52_16920.
  D-Glucono-1,5-lactone <=> D-Gluconic acid. D-Glucono-1,5-lactone + H2O <=> D-Gluconic acid (R01519, EC 3.1.1.17). Catalysed by gluconolactonase: QJS52_03995, QJS52_22880.
  Starch <=> D-Glucose 1-phosphate. Starch + Orthophosphate <=> Amylose + D-Glucose 1-phosphate (R02111, EC 2.4.1.1). Catalysed by glycogen phosphorylase: glgP (QJS52_11165); 4-alpha-glucanotransferase: malQ (QJS52_06565).
  Succinate <=> Succinyl-CoA. ATP + Succinate + CoA <=> ADP + Orthophosphate + Succinyl-CoA (R00405, EC 6.2.1.5). Catalysed by succinyl-CoA synthetase alpha subunit: sucD (QJS52_11695); succinyl-CoA synthetase beta subunit: sucC (QJS52_11700).
  L-Threonine <=> 2-Oxobutanoate. L-Threonine <=> 2-Oxobutanoate + Ammonia (R00996, EC 4.3.1.19). Catalysed by threonine dehydratase: ilvA.
  Aminofructose 6-phosphate <=> Iminoerythrose 4-phosphate. Aminofructose 6-phosphate + D-Ribose 5-phosphate <=> Iminoerythrose 4-phosphate + Sedoheptulose 7-phosphate (R06590, EC 2.2.1.1). Catalysed by transketolase: QJS52_01875, QJS52_04785, tkt.
  AMP <=> ADP. ATP + AMP <=> 2 ADP (R00127, EC 2.7.4.3). Catalysed by adenylate kinase: QJS52_20080.
  IMP <=> 1-(5'-Phosphoribosyl)-5-formamido-4-imidazolecarboxamide. IMP + H2O <=> 1-(5'-Phosphoribosyl)-5-formamido-4-imidazolecarboxamide (R01127, EC 3.5.4.10). Catalysed by phosphoribosylaminoimidazolecarboxamide formyltransferase / IMP cyclohydrolase: purH (QJS52_10100).
  IMP <=> Xanthosine 5'-phosphate. IMP + NAD+ + H2O <=> Xanthosine 5'-phosphate + NADH + H+ (R01130, EC 1.1.1.205). Catalysed by IMP dehydrogenase: guaB (QJS52_01230).
  Xanthosine 5'-phosphate <=> Xanthine. Xanthosine 5'-phosphate + Diphosphate <=> Xanthine + 5-Phospho-alpha-D-ribose 1-diphosphate (R02142, EC 2.4.2.8). Catalysed by hypoxanthine phosphoribosyltransferase: hpt (QJS52_11105).
  Xanthosine 5'-phosphate <=> Xanthosine. Xanthosine 5'-phosphate + H2O <=> Xanthosine + Orthophosphate (R02719, EC 3.1.3.5). Catalysed by 5'/3'-nucleotidase: surE (QJS52_03175).
  Xanthosine <=> Xanthine. Xanthosine + Orthophosphate <=> Xanthine + alpha-D-Ribose 1-phosphate (R02297, EC 2.4.2.1). Catalysed by purine-nucleoside phosphorylase: QJS52_24395.
  L-Asparagine <=> L-Aspartate. ATP + L-Aspartate + L-Glutamine + H2O <=> AMP + Diphosphate + L-Asparagine + L-Glutamate (R00578, EC 6.3.5.4). Catalysed by asparagine synthase (glutamine-hydrolysing): asnB (QJS52_10955), asnB (QJS52_18710), asnB (QJS52_19645).
  N-Acetylornithine <=> L-Ornithine. N-Acetylornithine + H2O <=> Acetate + L-Ornithine (R00669, EC 3.5.1.16). Catalysed by acetylornithine deacetylase: QJS52_13075.
  (S)-Lactate <=> Pyruvate. (S)-Lactate + NAD+ <=> Pyruvate + NADH + H+ (R00703, EC 1.1.1.27). Catalysed by L-lactate dehydrogenase: QJS52_12840.
  Ethanol <=> Acetaldehyde. Ethanol + NAD+ <=> Acetaldehyde + NADH + H+ (R00754, EC 1.1.1.1). Catalysed by alcohol dehydrogenase, propanol-preferring: adhP (QJS52_09920).
  alpha-D-Glucose <=> beta-D-Glucose (R01602, EC 5.1.3.3). Catalysed by aldose 1-epimerase: QJS52_03100.
  beta-D-Glucose <=> beta-D-Glucose 6-phosphate. ATP + beta-D-Glucose <=> ADP + beta-D-Glucose 6-phosphate (R01600, EC 2.7.1.2). Catalysed by glucokinase: QJS52_02825, QJS52_16920.
  Apo-[acyl-carrier protein] <=> Acyl-carrier protein. CoA + Apo-[acyl-carrier protein] <=> Adenosine 3',5'-bisphosphate + Acyl-carrier protein (R01625, EC 2.7.8.7). Catalysed by holo-[acyl-carrier protein] synthase: acpS (QJS52_18520).
  alpha-D-Glucose <=> alpha-D-Glucose 6-phosphate. ATP + alpha-D-Glucose <=> ADP + alpha-D-Glucose 6-phosphate (R01786, EC 2.7.1.2). Catalysed by glucokinase: QJS52_02825, QJS52_16920.
  5-Phosphoribosylamine <=> 5'-Phosphoribosylglycinamide. ATP + 5-Phosphoribosylamine + Glycine <=> ADP + Orthophosphate + 5'-Phosphoribosylglycinamide (R04144, EC 6.3.4.13). Catalysed by phosphoribosylamine---glycine ligase: purD (QJS52_24655).
  5'-Phosphoribosylglycinamide <=> 5'-Phosphoribosyl-N-formylglycinamide. 10-Formyltetrahydrofolate + 5'-Phosphoribosylglycinamide <=> Tetrahydrofolate + 5'-Phosphoribosyl-N-formylglycinamide (R04325, EC 2.1.2.2). Catalysed by phosphoribosylglycinamide formyltransferase 1: purN (QJS52_12770).
  5'-Phosphoribosyl-N-formylglycinamide <=> 2-(Formamido)-N1-(5'-phosphoribosyl)acetamidine. ATP + 5'-Phosphoribosyl-N-formylglycinamide + L-Glutamine + H2O <=> ADP + Orthophosphate + 2-(Formamido)-N1-(5'-phosphoribosyl)acetamidine + L-Glutamate (R04463, EC 6.3.5.3). Catalysed by phosphoribosylformylglycinamidine synthase subunit PurQ / glutaminase: QJS52_08045.
  2-(Formamido)-N1-(5'-phosphoribosyl)acetamidine <=> Aminoimidazole ribotide. ATP + 2-(Formamido)-N1-(5'-phosphoribosyl)acetamidine <=> ADP + Orthophosphate + Aminoimidazole ribotide (R04208, EC 6.3.3.1). Catalysed by phosphoribosylformylglycinamidine cyclo-ligase: purM (QJS52_07190).
  5-Carboxyamino-1-(5-phospho-D-ribosyl)imidazole <=> 1-(5-Phospho-D-ribosyl)-5-amino-4-imidazolecarboxylate (R07405, EC 5.4.99.18). Catalysed by 5-(carboxyamino)imidazole ribonucleotide mutase: purE (QJS52_18905).
  1-(5'-Phosphoribosyl)-5-amino-4-(N-succinocarboxamide)-imidazole <=> 1-(5'-Phosphoribosyl)-5-amino-4-imidazolecarboxamide. 1-(5'-Phosphoribosyl)-5-amino-4-(N-succinocarboxamide)-imidazole <=> Fumarate + 1-(5'-Phosphoribosyl)-5-amino-4-imidazolecarboxamide (R04559, EC 4.3.2.2). Catalysed by adenylosuccinate lyase: purB (QJS52_05140).
  1-(5'-Phosphoribosyl)-5-amino-4-imidazolecarboxamide <=> 1-(5'-Phosphoribosyl)-5-formamido-4-imidazolecarboxamide. 10-Formyltetrahydrofolate + 1-(5'-Phosphoribosyl)-5-amino-4-imidazolecarboxamide <=> Tetrahydrofolate + 1-(5'-Phosphoribosyl)-5-formamido-4-imidazolecarboxamide (R04560, EC 2.1.2.3). Catalysed by phosphoribosylaminoimidazolecarboxamide formyltransferase / IMP cyclohydrolase: purH.
  2-Octaprenyl-6-methoxy-1,4-benzoquinone <=> 2-Octaprenyl-3-methyl-6-methoxy-1,4-benzoquinone. 2-Octaprenyl-6-methoxy-1,4-benzoquinone + S-Adenosyl-L-methionine <=> 2-Octaprenyl-3-methyl-6-methoxy-1,4-benzoquinone + S-Adenosyl-L-homocysteine (R04990). Catalysed by demethylmenaquinone methyltransferase / 2-methoxy-6-polyprenyl-1,4-benzoquinol methylase: ubiE.
  Enzyme N6-(dihydrolipoyl)lysine + NAD+ <=> Enzyme N6-(lipoyl)lysine + NADH + H+ (R07618, EC 1.8.1.4). Catalysed by dihydrolipoyl dehydrogenase: lpdA.

[Other genes on the map]
  ppdK (QJS52_08145): pyruvate, orthophosphate dikinase [K01006; EC 2.7.9.1]
  plsX (QJS52_10415): phosphate acyltransferase [K03621; EC 2.3.1.274]

[Modules complete in this genome]
  Lysine biosynthesis, DAP aminotransferase pathway, aspartate => lysine (M00527)
  Valine/isoleucine biosynthesis, pyruvate => valine / 2-oxobutanoate => isoleucine (M00019)
  Cysteine biosynthesis, serine => cysteine (M00021)
  Shikimate pathway, phosphoenolpyruvate + erythrose-4P => chorismate (M00022)
  Tryptophan biosynthesis, chorismate => tryptophan (M00023)
  C5 isoprenoid biosynthesis, non-mevalonate pathway (M00096)
  Leucine biosynthesis, 2-oxoisovalerate => 2-oxoisocaproate (M00432)
  dTDP-L-Rha biosynthesis, Glc-1P => dTDP-L-Rha (M00793)
  Ornithine-ammonia cycle (M00978)
